One subsystem of Path2Models BMID000000140716, a genome-scale metabolic model of Synechocystis sp. PCC 6803 substr. PCC-N: 6 reactions and 4 genes.
The model assigns no subsystems; reactions are grouped by the KEGG pathway of their KEGG reaction, so a group may be only a fragment of its pathway. Arrows are two-way because the pipeline did not curate directions.

1. R07771, EC 2.7.7.63
   AMP + a [lipoyl-carrier protein] N6-lipoyl-L-lysine <=> lipoyl-AMP(1-) + apoprotein  (intracellular)
   Genes: SYNPCCN_1552
   KEGG R07771

2. ATP:lipoate adenylyltransferase, EC 2.7.7.63
   H(+) + lipoate + ATP <=> diphosphate(3-) + lipoyl-AMP(1-)  (intracellular)
   Genes: SYNPCCN_1552
   KEGG R07770

3. lipoyl-[acp]:protein N6-lipoyltransferase, EC 2.3.1.181
   holo-[acyl-carrier protein] + a [lipoyl-carrier protein] N6-lipoyl-L-lysine <=> Lipoyl-[acp] + apoprotein  (intracellular)
   Genes: SYNPCCN_2050
   KEGG R07769

4. octanoyl-[acp]:sulfur sulfurtransferase, EC 2.8.1.8
   2 5'-deoxyadenosine + 2 L-methionine zwitterion + Lipoyl-[acp] <=> 2 S-adenosyl-L-methionine + 2 a sulfur acceptor + octanoyl-[acyl-carrier protein]  (intracellular)
   Genes: SYNPCCN_0423 or SYNPCCN_1037
   KEGG R07768

5. protein N6-(octanoyl)lysine:sulfur sulfurtransferase, EC 2.8.1.8
   2 5'-deoxyadenosine + 2 L-methionine zwitterion + a [lipoyl-carrier protein] N6-lipoyl-L-lysine <=> 2 S-adenosyl-L-methionine + Protein N6-(octanoyl)lysine + 2 a sulfur acceptor  (intracellular)
   Genes: SYNPCCN_0423 or SYNPCCN_1037
   KEGG R07767

6. octanoyl-[acp]:protein N6-octanoyltransferase, EC 2.3.1.181
   apoprotein + octanoyl-[acyl-carrier protein] <=> Protein N6-(octanoyl)lysine + holo-[acyl-carrier protein]  (intracellular)
   Genes: SYNPCCN_2050
   KEGG R07766

Genes: SYNPCCN_0423, SYNPCCN_1037, SYNPCCN_2050, SYNPCCN_1552

Subsystem: Lipoic acid metabolism